One subsystem of P2_D4 (Mvgnu/glyclact), a genome-scale metabolic model of an organism or community that the file does not name: 38 reactions and 48 genes.
The model file names no subsystems; reactions are grouped by the subsystem or pathway that their identifiers have in BiGG, VMH, KEGG or MetaCyc, so a group may be only a fragment of its pathway.

1. D-alanine-D-alanine dipeptidase, EC 3.4.13.22
   D-Alanyl-D-alanine + H2O → 2 D-Alanine  (cytosol)
   Genes: EOLJMFIJ_03023

2. Murein D,D-endopeptidase (murein3px4p) (periplasm)
   H2O + Two disacharide linked murein units, tripeptide crosslinked tetrapeptide (A2pm->D-ala) (middle of chain) → Two linked disacharide tetrapeptide and tripeptide murein units (uncrosslinked, middle of chain)  (periplasm)
   Genes: EOLJMFIJ_00099 or EOLJMFIJ_01032 or EOLJMFIJ_01268 or EOLJMFIJ_01388 or EOLJMFIJ_01424 or EOLJMFIJ_01705 or EOLJMFIJ_02148

3. Murein lytic transglycosylase (murein4p3p) (periplasm)
   Two linked disacharide tetrapeptide and tripeptide murein units (uncrosslinked, middle of chain) → N-Acetyl-D-glucosamine(anhydrous)N-Acetylmuramyl-tripeptide + N-Acetyl-D-glucosamine(anhydrous)N-Acetylmuramyl-tetrapeptide  (periplasm)
   Genes: EOLJMFIJ_00323 or EOLJMFIJ_00655 or EOLJMFIJ_01639 or EOLJMFIJ_02736 or EOLJMFIJ_03903 or EOLJMFIJ_04002 or EOLJMFIJ_04372 or EOLJMFIJ_04466 or EOLJMFIJ_04655

4. N-Acetyl-D-glucosamine(anhydrous)N-Acetylmuramyl-tripeptide amidase (periplasm)
   N-Acetyl-D-glucosamine(anhydrous)N-Acetylmuramyl-tripeptide + H2O → L-alanine-D-glutamate-meso-2,6-diaminoheptanedioate + N-Acetyl-D-glucosamine(anhydrous)N-Acetylmuramic acid  (periplasm)
   Genes: EOLJMFIJ_00465 or EOLJMFIJ_00638 or EOLJMFIJ_03799 or EOLJMFIJ_04826

5. Tripeptide (LalaDgluMdap) transport via ABC system (periplasm)
   L-alanine-D-glutamate-meso-2,6-diaminoheptanedioate [periplasm] + ATP [cytosol] + H2O [cytosol] → L-alanine-D-glutamate-meso-2,6-diaminoheptanedioate [cytosol] + ADP [cytosol] + H+ [cytosol] + Phosphate [cytosol]
   Genes: EOLJMFIJ_00731 or (EOLJMFIJ_01383 and EOLJMFIJ_01384 and EOLJMFIJ_01385 and EOLJMFIJ_01386) or (EOLJMFIJ_02276 and EOLJMFIJ_02277 and EOLJMFIJ_02278 and EOLJMFIJ_02279 and EOLJMFIJ_02280) or (EOLJMFIJ_02277 and EOLJMFIJ_02278 and EOLJMFIJ_02279 and EOLJMFIJ_02280 and EOLJMFIJ_02406)

6. L-alanyl-gamma-D-glutamyl-meso-diaminopimelate hydrolase
   L-alanine-D-glutamate-meso-2,6-diaminoheptanedioate + H2O → Meso-2,6-Diaminoheptanedioate + L-alanine-D-glutamate  (cytosol)
   Genes: EOLJMFIJ_02405

7. L-alanyl-gamma-glutamate epimerase, EC 5.1.1.20
   L-alanine-D-glutamate ⇌ L-alanine-L-glutamate  (cytosol)
   Genes: EOLJMFIJ_02404

8. L-alanyl-gamma-L-glutamate peptidase, EC 3.4.13.18
   L-alanine-L-glutamate + H2O → L-Alanine + L-Glutamate  (cytosol)
   Genes: EOLJMFIJ_01665 or EOLJMFIJ_03826

9. UDP-N-acetylmuramate:L-alanyl-gamma-D-glutamyl-meso-diaminopimelate ligase
   L-alanine-D-glutamate-meso-2,6-diaminoheptanedioate + ATP + UDP-N-acetylmuramate → ADP + H+ + Phosphate + UDP-N-acetylmuramoyl-L-alanyl-D-gamma-glutamyl-meso-2,6-diaminopimelate  (cytosol)
   Genes: EOLJMFIJ_03725

10. GlcNAc-anhMurNAc transport in via proton symport (periplasm)
   N-Acetyl-D-glucosamine(anhydrous)N-Acetylmuramic acid [periplasm] + H+ [periplasm] → N-Acetyl-D-glucosamine(anhydrous)N-Acetylmuramic acid [cytosol] + H+ [cytosol]
   Genes: EOLJMFIJ_01767

11. N-Acetyl-D-glucosamine(anhydrous)N-Acetylmuramyl beta -1,4-N-acetylglucosaminidase
   N-Acetyl-D-glucosamine(anhydrous)N-Acetylmuramic acid + H2O → N-Acetyl-D-glucosamine + 1,6-anhydrous-N-Acetylmuramate  (cytosol)
   Genes: EOLJMFIJ_04012

12. N-acetylglucosamine kinase, EC 2.7.1.59
   N-Acetyl-D-glucosamine + ATP → N-Acetyl-D-glucosamine 6-phosphate + ADP + H+  (cytosol)
   Genes: EOLJMFIJ_04024

13. 1,6-anhydrous-N-Acetylmuramate kinase
   1,6-anhydrous-N-Acetylmuramate + ATP + H2O → N-acetylmuramate 6-phosphate + ADP + H+  (cytosol)
   Genes: EOLJMFIJ_01048

14. GlcNAc-anhMurNAc tripeptide transport in via proton symport (periplasm)
   N-Acetyl-D-glucosamine(anhydrous)N-Acetylmuramyl-tripeptide [periplasm] + H+ [periplasm] → N-Acetyl-D-glucosamine(anhydrous)N-Acetylmuramyl-tripeptide [cytosol] + H+ [cytosol]
   Genes: EOLJMFIJ_01767

15. N-Acetyl-D-glucosamine(anhydrous)N-Acetylmuramyl-tripeptide amidase
   N-Acetyl-D-glucosamine(anhydrous)N-Acetylmuramyl-tripeptide + H2O → L-alanine-D-glutamate-meso-2,6-diaminoheptanedioate + N-Acetyl-D-glucosamine(anhydrous)N-Acetylmuramic acid  (cytosol)
   Genes: EOLJMFIJ_02846

16. N-Acetyl-D-glucosamine(anhydrous)N-Acetylmuramyl-tripeptide beta -1,4-N-acetylglucosaminidase
   N-Acetyl-D-glucosamine(anhydrous)N-Acetylmuramyl-tripeptide + H2O → N-Acetyl-D-glucosamine + 1,6-anhydrous-N-Acetylmuramyl-tripeptide  (cytosol)
   Genes: EOLJMFIJ_04012

17. Anhydrous-N-Acetylmuramyl-tripeptide amidase
   1,6-anhydrous-N-Acetylmuramyl-tripeptide + H2O → L-alanine-D-glutamate-meso-2,6-diaminoheptanedioate + 1,6-anhydrous-N-Acetylmuramate  (cytosol)
   Genes: EOLJMFIJ_02846

18. N-Acetyl-D-glucosamine(anhydrous)N-Acetylmuramyl-tetrapeptide amidase (periplasm)
   N-Acetyl-D-glucosamine(anhydrous)N-Acetylmuramyl-tetrapeptide + H2O → L-alanine-D-glutamate-meso-2,6-diaminoheptanedioate-D-alanine + N-Acetyl-D-glucosamine(anhydrous)N-Acetylmuramic acid  (periplasm)
   Genes: EOLJMFIJ_00465 or EOLJMFIJ_00638 or EOLJMFIJ_03799 or EOLJMFIJ_04826

19. Tetrapeptide L,D-carboxypeptidase (periplasm)
   L-alanine-D-glutamate-meso-2,6-diaminoheptanedioate-D-alanine + H2O → L-alanine-D-glutamate-meso-2,6-diaminoheptanedioate + D-Alanine  (periplasm)
   Genes: EOLJMFIJ_01388

20. Tetrapeptide (LalaDgluMdapDala) transport via ABC system (periplasm)
   L-alanine-D-glutamate-meso-2,6-diaminoheptanedioate-D-alanine [periplasm] + ATP [cytosol] + H2O [cytosol] → L-alanine-D-glutamate-meso-2,6-diaminoheptanedioate-D-alanine [cytosol] + ADP [cytosol] + H+ [cytosol] + Phosphate [cytosol]
   Genes: EOLJMFIJ_00731 or (EOLJMFIJ_01383 and EOLJMFIJ_01384 and EOLJMFIJ_01385 and EOLJMFIJ_01386) or (EOLJMFIJ_02277 and EOLJMFIJ_02278 and EOLJMFIJ_02279 and EOLJMFIJ_02280) or (EOLJMFIJ_02276 and EOLJMFIJ_02277 and EOLJMFIJ_02278 and EOLJMFIJ_02279 and EOLJMFIJ_02280)

21. Tetrapeptide L,D-carboxypeptidase
   L-alanine-D-glutamate-meso-2,6-diaminoheptanedioate-D-alanine + H2O → L-alanine-D-glutamate-meso-2,6-diaminoheptanedioate + D-Alanine  (cytosol)
   Genes: EOLJMFIJ_04654

22. UDP-N-acetylmuramate:L-alanyl-gamma-D-glutamyl-meso-diaminopimelate-D-alanine ligase
   L-alanine-D-glutamate-meso-2,6-diaminoheptanedioate-D-alanine + ATP + UDP-N-acetylmuramate → ADP + H+ + Phosphate + UDP-N-acetylmuramoyl-L-alanyl-D-gamma-glutamyl-meso-2,6-diaminopimelate-D-alanine  (cytosol)
   Genes: EOLJMFIJ_03725

23. UDP-N-acetylmuramoyl-L-alanyl-D-gamma-glutamyl-meso-2,6-diaminopimelate-D-alanine L,D-carboxypeptidase
   H2O + UDP-N-acetylmuramoyl-L-alanyl-D-gamma-glutamyl-meso-2,6-diaminopimelate-D-alanine → D-Alanine + UDP-N-acetylmuramoyl-L-alanyl-D-gamma-glutamyl-meso-2,6-diaminopimelate  (cytosol)
   Genes: EOLJMFIJ_04654

24. N-Acetyl-D-glucosamine(anhydrous)N-Acetylmuramyl-tetrapeptide L,D-carboxypeptidase (periplasmic)
   N-Acetyl-D-glucosamine(anhydrous)N-Acetylmuramyl-tetrapeptide + H2O → D-Alanine + N-Acetyl-D-glucosamine(anhydrous)N-Acetylmuramyl-tripeptide  (periplasm)
   Genes: EOLJMFIJ_01388

25. GlcNAc-anhMurNAc tetrapeptide transport in via proton symport (periplasm)
   N-Acetyl-D-glucosamine(anhydrous)N-Acetylmuramyl-tetrapeptide [periplasm] + H+ [periplasm] → N-Acetyl-D-glucosamine(anhydrous)N-Acetylmuramyl-tetrapeptide [cytosol] + H+ [cytosol]
   Genes: EOLJMFIJ_01767

26. N-Acetyl-D-glucosamine(anhydrous)N-Acetylmuramyl-tetrapeptide amidase
   N-Acetyl-D-glucosamine(anhydrous)N-Acetylmuramyl-tetrapeptide + H2O → L-alanine-D-glutamate-meso-2,6-diaminoheptanedioate-D-alanine + N-Acetyl-D-glucosamine(anhydrous)N-Acetylmuramic acid  (cytosol)
   Genes: EOLJMFIJ_02846

27. N-Acetyl-D-glucosamine(anhydrous)N-Acetylmuramyl-tetrapeptide L,D-carboxypeptidase
   N-Acetyl-D-glucosamine(anhydrous)N-Acetylmuramyl-tetrapeptide + H2O → D-Alanine + N-Acetyl-D-glucosamine(anhydrous)N-Acetylmuramyl-tripeptide  (cytosol)
   Genes: EOLJMFIJ_04654

28. N-Acetyl-D-glucosamine(anhydrous)N-Acetylmuramyl-tetrapeptide beta -1,4-N-acetylglucosaminidase
   N-Acetyl-D-glucosamine(anhydrous)N-Acetylmuramyl-tetrapeptide + H2O → N-Acetyl-D-glucosamine + 1,6-anhydrous-N-Acetylmuramyl-tetrapeptide  (cytosol)
   Genes: EOLJMFIJ_04012

29. Anhydrous-N-Acetylmuramyl-tetrapeptide amidase
   1,6-anhydrous-N-Acetylmuramyl-tetrapeptide + H2O → L-alanine-D-glutamate-meso-2,6-diaminoheptanedioate-D-alanine + 1,6-anhydrous-N-Acetylmuramate  (cytosol)
   Genes: EOLJMFIJ_02846

30. Anhydrous-N-Acetylmuramyl-tetrapeptide L,D-carboxypeptidase
   1,6-anhydrous-N-Acetylmuramyl-tetrapeptide + H2O → D-Alanine + 1,6-anhydrous-N-Acetylmuramyl-tripeptide  (cytosol)
   Genes: EOLJMFIJ_04654

31. Murein D,D-endopeptidase (murein5px4p) (periplasm)
   H2O + Two disacharide linked murein units, pentapeptide crosslinked tetrapeptide (A2pm->D-ala) (middle of chain) → Two linked disacharide pentapeptide and tetrapeptide murein units (uncrosslinked, middle of chain)  (periplasm)
   Genes: EOLJMFIJ_00099 or EOLJMFIJ_01032 or EOLJMFIJ_01268 or EOLJMFIJ_01388 or EOLJMFIJ_01424 or EOLJMFIJ_01705 or EOLJMFIJ_02148

32. Murein D,D-endopeptidase (murein4px4px4p) (periplasm)
   H2O + Three disacharide linked murein units (tetrapeptide crosslinked tetrapeptide (A2pm->D-ala) & tetrapeptide corsslinked tetrapeptide (A2pm->D-ala)) (middle of chain) → Three disacharide linked murein units (tetrapeptide crosslinked tetrapeptide (A2pm->D-ala), one uncrosslinked tetrapaptide) (middle of chain)  (periplasm)
   Genes: EOLJMFIJ_00099 or EOLJMFIJ_01032 or EOLJMFIJ_01268 or EOLJMFIJ_01388 or EOLJMFIJ_01424 or EOLJMFIJ_01705 or EOLJMFIJ_02148

33. Murein lytic transglycosylase (murein4px4p4p) (periplasm)
   Three disacharide linked murein units (tetrapeptide crosslinked tetrapeptide (A2pm->D-ala), one uncrosslinked tetrapaptide) (middle of chain) → N-Acetyl-D-glucosamine(anhydrous)N-Acetylmuramyl-tetrapeptide + Two disacharide linked murein units, tetrapeptide corsslinked tetrapeptide (A2pm->D-ala) (middle of chain)  (periplasm)
   Genes: EOLJMFIJ_00323 or EOLJMFIJ_00655 or EOLJMFIJ_01639 or EOLJMFIJ_02736 or EOLJMFIJ_03903 or EOLJMFIJ_04002 or EOLJMFIJ_04372 or EOLJMFIJ_04466 or EOLJMFIJ_04655

34. Murein D,D-endopeptidase (murein4px4p) (periplasm)
   H2O + Two disacharide linked murein units, tetrapeptide corsslinked tetrapeptide (A2pm->D-ala) (middle of chain) → Two linked disacharide tetrapeptide murein units (uncrosslinked, middle of chain)  (periplasm)
   Genes: EOLJMFIJ_00099 or EOLJMFIJ_01032 or EOLJMFIJ_01268 or EOLJMFIJ_01388 or EOLJMFIJ_01424 or EOLJMFIJ_01705 or EOLJMFIJ_02148

35. Murein lytic transglycosylase (murein4p4p) (periplasm)
   Two linked disacharide tetrapeptide murein units (uncrosslinked, middle of chain) → 2 N-Acetyl-D-glucosamine(anhydrous)N-Acetylmuramyl-tetrapeptide  (periplasm)
   Genes: EOLJMFIJ_00323 or EOLJMFIJ_00655 or EOLJMFIJ_01639 or EOLJMFIJ_02736 or EOLJMFIJ_03903 or EOLJMFIJ_04002 or EOLJMFIJ_04372 or EOLJMFIJ_04466 or EOLJMFIJ_04655

36. Murein L,D-endopeptidase (murein3px3p) (periplasm)
   H2O + Two disacharide linked murein units, tripeptide crosslinked tripeptide (A2pm->A2pm) (middle of chain) → Two linked disacharide tripeptide murein units (uncrosslinked, middle of chain)  (periplasm)
   Genes: EOLJMFIJ_00397 or EOLJMFIJ_00896 or EOLJMFIJ_01268 or EOLJMFIJ_02547 or EOLJMFIJ_03821 or EOLJMFIJ_04415

37. Murein lytic transglycosylase (murein3p3p) (periplasm)
   Two linked disacharide tripeptide murein units (uncrosslinked, middle of chain) → 2 N-Acetyl-D-glucosamine(anhydrous)N-Acetylmuramyl-tripeptide  (periplasm)
   Genes: EOLJMFIJ_00323 or EOLJMFIJ_00655 or EOLJMFIJ_01639 or EOLJMFIJ_02736 or EOLJMFIJ_03903 or EOLJMFIJ_04002 or EOLJMFIJ_04372 or EOLJMFIJ_04466 or EOLJMFIJ_04655

38. Murein L,D-endopeptidase (murein5px3p) (periplasm)
   H2O + Two disacharide linked murein units, pentapeptide corsslinked tripeptide (A2pm->A2pm) (middle of chain) → Two linked disacharide pentapeptide and tripeptide murein units (uncrosslinked, middle of chain)  (periplasm)
   Genes: EOLJMFIJ_00397 or EOLJMFIJ_00896 or EOLJMFIJ_01268 or EOLJMFIJ_02547 or EOLJMFIJ_03821 or EOLJMFIJ_04415

Genes: EOLJMFIJ_00731, EOLJMFIJ_01383, EOLJMFIJ_01384, EOLJMFIJ_01385, EOLJMFIJ_01386, EOLJMFIJ_02276, EOLJMFIJ_02277, EOLJMFIJ_02278, EOLJMFIJ_02279, EOLJMFIJ_02280, EOLJMFIJ_02406, EOLJMFIJ_04654, EOLJMFIJ_01388, EOLJMFIJ_04024, EOLJMFIJ_02846, EOLJMFIJ_00465, EOLJMFIJ_00638, EOLJMFIJ_03799, EOLJMFIJ_04826, EOLJMFIJ_04012, EOLJMFIJ_01767, EOLJMFIJ_03023, EOLJMFIJ_02404, EOLJMFIJ_01048, EOLJMFIJ_02405, EOLJMFIJ_01665, EOLJMFIJ_03826, EOLJMFIJ_00099, EOLJMFIJ_01032, EOLJMFIJ_01268, EOLJMFIJ_01424, EOLJMFIJ_01705, EOLJMFIJ_02148, EOLJMFIJ_00397, EOLJMFIJ_00896, EOLJMFIJ_02547, EOLJMFIJ_03821, EOLJMFIJ_04415, EOLJMFIJ_00323, EOLJMFIJ_00655, EOLJMFIJ_01639, EOLJMFIJ_02736, EOLJMFIJ_03903, EOLJMFIJ_04002, EOLJMFIJ_04372, EOLJMFIJ_04466, EOLJMFIJ_04655, EOLJMFIJ_03725

Subsystem: Murein Recycling